One subsystem of SRR9222218.asm1 (Gibbons-Lab/2021_microbiome_course_data), a genome-scale metabolic model of an organism or community that the file does not name: 7 reactions and 5 genes.
The model file names no subsystems; reactions are grouped by the subsystem or pathway that their identifiers have in BiGG, VMH, KEGG or MetaCyc, so a group may be only a fragment of its pathway.

reaction | equation | compartment | EC | gene rule | PMID
CELBt2 | Cellobiose [extracellular space] + H+ [extracellular space] -> Cellobiose [cytosol] + H+ [cytosol] | several | - | k141_117_3 | -
GALt2_3 | Beta D-Galactose [extracellular space] + H+ [extracellular space] -> Beta D-Galactose [cytosol] + H+ [cytosol] | several | - | k141_117_3 | -
GLCAt2 | Alpha D-glucose [extracellular space] + H+ [extracellular space] -> Alpha D-glucose [cytosol] + H+ [cytosol] | several | - | k141_117_3 | -
NAt6 | H+ [extracellular space] + Sodium [extracellular space] -> H+ [cytosol] + Sodium [cytosol] | several | - | k141_114_32 | -
D sorbitol transport in via proton symport | H+ [extracellular space] + D-Sorbitol [extracellular space] -> H+ [cytosol] + D-Sorbitol [cytosol] | several | - | k141_117_3 or k141_233_9 | -
XANt3 | Uracil [extracellular space] + Xanthine [extracellular space] -> Uracil [cytosol] + Xanthine [cytosol] | several | - | k141_237_63 | -
Major Facilitator(MFS) TCDB:2.A.1.14.6 | Sodium [extracellular space] + Phosphate [extracellular space] -> Sodium [cytosol] + Phosphate [cytosol] | several | - | k141_239_20 | -

Subsystem: Secondary transporters